A KEGG organism pathway
Organism: Qingshengfaniella alkalisoli (Prokaryotes > Bacteria > Alphaproteobacteria > Qingshengfaniella)
Derived from the reference map by orthology, which does not show that the pathway is active here.
Only part of this genome's gene assignments is listed here. (part 1 of 2)

Reaction sequence 1
(1) L-Aspartate <=> 4-Phospho-L-aspartate. ATP + L-Aspartate <=> ADP + 4-Phospho-L-aspartate (R00480, EC 2.7.2.4). Catalysed by aspartate kinase: FPZ52_07650.
(2) 4-Phospho-L-aspartate <=> L-Aspartate 4-semialdehyde. L-Aspartate 4-semialdehyde + Orthophosphate + NADP+ <=> 4-Phospho-L-aspartate + NADPH + H+ (R02291, EC 1.2.1.11). Catalysed by aspartate-semialdehyde dehydrogenase: FPZ52_09235.
(3) L-Aspartate 4-semialdehyde <=> L-2,4-Diaminobutanoate. L-Glutamate + L-Aspartate 4-semialdehyde <=> 2-Oxoglutarate + L-2,4-Diaminobutanoate (R06977, EC 2.6.1.76). Catalysed by diaminobutyrate-2-oxoglutarate transaminase: ectB (FPZ52_18455); L-2,4-diaminobutyrate transaminase: FPZ52_10965.
(4) L-2,4-Diaminobutanoate <=> N(gamma)-Acetyldiaminobutyrate. L-2,4-Diaminobutanoate + Acetyl-CoA <=> N(gamma)-Acetyldiaminobutyrate + CoA (R06978, EC 2.3.1.178). Catalysed by L-2,4-diaminobutyric acid acetyltransferase: ectA (FPZ52_18460).
(5) N(gamma)-Acetyldiaminobutyrate <=> Ectoine. N(gamma)-Acetyldiaminobutyrate <=> H2O + Ectoine (R06979, EC 4.2.1.108). Catalysed by L-ectoine synthase: FPZ52_18450.

Reaction sequence 2
(1) D-Fructose 6-phosphate + D-Glyceraldehyde 3-phosphate <=> D-Erythrose 4-phosphate + D-Xylulose 5-phosphate (R01067, EC 2.2.1.1). Catalysed by transketolase: tkt (FPZ52_03205).
(2) D-Erythrose 4-phosphate + D-Fructose 6-phosphate <=> Sedoheptulose 7-phosphate + D-Glyceraldehyde 3-phosphate. Sedoheptulose 7-phosphate + D-Glyceraldehyde 3-phosphate <=> D-Erythrose 4-phosphate + D-Fructose 6-phosphate (R08575, EC 2.2.1.2). Catalysed by transaldolase: fsa (FPZ52_07840).
(3) Sedoheptulose 7-phosphate + D-Glyceraldehyde 3-phosphate <=> D-Ribose 5-phosphate + D-Xylulose 5-phosphate (R01641, EC 2.2.1.1). Catalysed by transketolase: tkt.
(4) D-Xylulose 5-phosphate <=> D-Ribulose 5-phosphate. D-Ribulose 5-phosphate <=> D-Xylulose 5-phosphate (R01529, EC 5.1.3.1). Catalysed by ribulose-phosphate 3-epimerase: FPZ52_10930.
(5) D-Ribulose 5-phosphate <=> D-Ribose 5-phosphate. D-Ribose 5-phosphate <=> D-Ribulose 5-phosphate (R01056, EC 5.3.1.6). Catalysed by ribose 5-phosphate isomerase A: rpiA (FPZ52_08090).

Reaction sequence 3
(1) Ectoine <=> N(alpha)-Acetyl-L-2,4-diaminobutyrate. Ectoine + H2O <=> N(alpha)-Acetyl-L-2,4-diaminobutyrate (R09800, EC 3.5.4.44). Catalysed by ectoine hydrolase: doeA (FPZ52_11025).
(2) N(alpha)-Acetyl-L-2,4-diaminobutyrate <=> L-2,4-Diaminobutanoate. N(alpha)-Acetyl-L-2,4-diaminobutyrate + H2O <=> L-2,4-Diaminobutanoate + Acetate (R09801, EC 3.5.1.125). Catalysed by N2-acetyl-L-2,4-diaminobutanoate deacetylase: doeB (FPZ52_11030).
(3) L-2,4-Diaminobutanoate <=> L-Aspartate 4-semialdehyde. Reaction R06977 (ectB, FPZ52_10965), as in step 3 of reaction sequence 1.
(4) L-Aspartate 4-semialdehyde <=> L-Aspartate. L-Aspartate 4-semialdehyde + NAD+ + H2O <=> L-Aspartate + NADH + H+ (R09805, EC 1.2.1.-). Catalysed by aspartate-semialdehyde dehydrogenase: FPZ52_10975.

Reaction sequence 4 (genes listed for only part of it)
(1) beta-D-Glucose 6-phosphate <=> D-Glucono-1,5-lactone 6-phosphate. beta-D-Glucose 6-phosphate + NADP+ <=> D-Glucono-1,5-lactone 6-phosphate + NADPH + H+ (R02736, EC 1.1.1.363, 1.1.1.49). Catalysed by glucose-6-phosphate 1-dehydrogenase: zwf (FPZ52_03540).
(2) D-Glucono-1,5-lactone 6-phosphate <=> 6-Phospho-D-gluconate. D-Glucono-1,5-lactone 6-phosphate + H2O <=> 6-Phospho-D-gluconate (R02035, EC 3.1.1.31). Catalysed by 6-phosphogluconolactonase: pgl (FPZ52_03545).
(3) 6-Phospho-D-gluconate <=> 2-Dehydro-3-deoxy-6-phospho-D-gluconate. Reaction R02036.
(4) 2-Dehydro-3-deoxy-6-phospho-D-gluconate <=> D-Glyceraldehyde 3-phosphate + Pyruvate (R05605, EC 4.1.2.14). Catalysed by 2-dehydro-3-deoxyphosphogluconate aldolase / (4S)-4-hydroxy-2-oxoglutarate aldolase: eda (FPZ52_06815).

Reaction sequence 5
(1) Nitrate <=> Nitrite. Nitrite + Acceptor + H2O <=> Nitrate + Reduced acceptor (R00798, EC 1.7.99.-). Catalysed by nitrate reductase (cytochrome): napA (FPZ52_02775).
(2) Nitrite <=> Ammonia. Ammonia + 3 NAD+ + 2 H2O <=> Nitrite + 3 NADH + 3 H+ (R00787, EC 1.7.1.4). Catalysed by nitrite reductase [NAD(P)H] small subunit: nirD (FPZ52_03745); nitrite reductase [NAD(P)H] large subunit: FPZ52_03750. Alternatively: Ammonia + 3 NADP+ + 2 H2O <=> Nitrite + 3 NADPH + 3 H+ (R00789, EC 1.7.1.4). Catalysed by nitrite reductase [NAD(P)H] small subunit: nirD; nitrite reductase [NAD(P)H] large subunit: FPZ52_03750.

Reaction sequence 6 (genes listed for only part of it)
(1) CO2 + D-Ribulose 1,5-bisphosphate <=> 3-Phospho-D-glycerate. Reaction R00024.
(2) 3-Phospho-D-glycerate <=> 3-Phospho-D-glyceroyl phosphate. ATP + 3-Phospho-D-glycerate <=> ADP + 3-Phospho-D-glyceroyl phosphate (R01512, EC 2.7.2.3). Catalysed by phosphoglycerate kinase: FPZ52_03175.
(3) 3-Phospho-D-glyceroyl phosphate <=> D-Glyceraldehyde 3-phosphate. D-Glyceraldehyde 3-phosphate + Orthophosphate + NAD+ <=> 3-Phospho-D-glyceroyl phosphate + NADH + H+ (R01061, EC 1.2.1.12). Catalysed by glyceraldehyde 3-phosphate dehydrogenase (phosphorylating): FPZ52_03810, gap (FPZ52_05265), gap (FPZ52_05270).
(4) D-Glyceraldehyde 3-phosphate <=> Glycerone phosphate (R01015, EC 5.3.1.1). Catalysed by triosephosphate isomerase (TIM): FPZ52_05560.
(5) D-Glyceraldehyde 3-phosphate + Glycerone phosphate <=> D-Fructose 1,6-bisphosphate. D-Fructose 1,6-bisphosphate <=> Glycerone phosphate + D-Glyceraldehyde 3-phosphate (R01068, EC 4.1.2.13). Catalysed by fructose-bisphosphate aldolase, class I: FPZ52_03170.
(6) D-Fructose 1,6-bisphosphate <=> D-Fructose 6-phosphate. D-Fructose 1,6-bisphosphate + H2O <=> D-Fructose 6-phosphate + Orthophosphate (R00762, EC 3.1.3.11). Catalysed by fructose-1,6-bisphosphatase II / sedoheptulose-1,7-bisphosphatase: glpX (FPZ52_03920).
(7) D-Fructose 6-phosphate + D-Glyceraldehyde 3-phosphate <=> D-Erythrose 4-phosphate + D-Xylulose 5-phosphate. Reaction R01067 (tkt), as in step 1 of reaction sequence 2.
(8) D-Erythrose 4-phosphate + Glycerone phosphate <=> Sedoheptulose 1,7-bisphosphate. Sedoheptulose 1,7-bisphosphate <=> Glycerone phosphate + D-Erythrose 4-phosphate (R01829, EC 4.1.2.13). Catalysed by fructose-bisphosphate aldolase, class I: FPZ52_03170.
(9) From the product of step 7: D-Erythrose 4-phosphate + D-Fructose 6-phosphate <=> Sedoheptulose 7-phosphate + D-Glyceraldehyde 3-phosphate. Reaction R08575 (fsa), as in step 2 of reaction sequence 2.
(10) From the product of step 8: Sedoheptulose 1,7-bisphosphate <=> Sedoheptulose 7-phosphate. Sedoheptulose 1,7-bisphosphate + H2O <=> Sedoheptulose 7-phosphate + Orthophosphate (R01845, EC 3.1.3.11, 3.1.3.37). Catalysed by fructose-1,6-bisphosphatase II / sedoheptulose-1,7-bisphosphatase: glpX.
(11) Sedoheptulose 7-phosphate + D-Glyceraldehyde 3-phosphate <=> D-Ribose 5-phosphate + D-Xylulose 5-phosphate. Reaction R01641 (tkt), as in step 3 of reaction sequence 2.
(12) D-Ribose 5-phosphate <=> D-Ribulose 5-phosphate. Reaction R01056 (rpiA), as in step 5 of reaction sequence 2.
(13) From the product of step 11: D-Xylulose 5-phosphate <=> D-Ribulose 5-phosphate. Reaction R01529 (FPZ52_10930), as in step 4 of reaction sequence 2.
(14) D-Ribulose 5-phosphate <=> D-Ribulose 1,5-bisphosphate. Reaction R01523.

Reaction sequence 7 (genes listed for only part of it)
(1) beta-D-Glucose 6-phosphate <=> D-Glucono-1,5-lactone 6-phosphate. Reaction R02736 (zwf), as in step 1 of reaction sequence 4. Alternatively: beta-D-Glucose 6-phosphate + NAD+ <=> D-Glucono-1,5-lactone 6-phosphate + NADH + H+ (R10907, EC 1.1.1.363). Catalysed by glucose-6-phosphate 1-dehydrogenase: zwf.
(2) D-Glucono-1,5-lactone 6-phosphate <=> 6-Phospho-D-gluconate. Reaction R02035 (pgl), as in step 2 of reaction sequence 4.
(3) 6-Phospho-D-gluconate <=> D-Ribulose 5-phosphate. Reaction R01528 or R10221.
(4) D-Ribulose 5-phosphate <=> D-Xylulose 5-phosphate. Reaction R01529 (FPZ52_10930), as in step 4 of reaction sequence 2.
(5) From the product of step 3: D-Ribulose 5-phosphate <=> D-Ribose 5-phosphate. Reaction R01056 (rpiA), as in step 5 of reaction sequence 2.
(6) D-Ribose 5-phosphate + D-Xylulose 5-phosphate <=> Sedoheptulose 7-phosphate + D-Glyceraldehyde 3-phosphate. Reaction R01641 (tkt), as in step 3 of reaction sequence 2.
(7) Sedoheptulose 7-phosphate + D-Glyceraldehyde 3-phosphate <=> D-Erythrose 4-phosphate + D-Fructose 6-phosphate. Reaction R08575 (fsa), as in step 2 of reaction sequence 2.
(8) D-Erythrose 4-phosphate + D-Xylulose 5-phosphate <=> D-Fructose 6-phosphate + D-Glyceraldehyde 3-phosphate. Reaction R01067 (tkt), as in step 1 of reaction sequence 2.
(9) D-Fructose 6-phosphate <=> alpha-D-Glucose 6-phosphate. alpha-D-Glucose 6-phosphate <=> D-Fructose 6-phosphate (R13199, EC 5.3.1.9). Catalysed by glucose-6-phosphate isomerase: FPZ52_03550.
(10) alpha-D-Glucose 6-phosphate <=> beta-D-Glucose 6-phosphate (R02739, EC 5.3.1.9). Catalysed by glucose-6-phosphate isomerase: FPZ52_03550.

Reaction sequence 8 (genes listed for only part of it)
(1) Acetyl-CoA <=> Pyruvate. Reaction R01196 or R10866.
(2) Pyruvate <=> Phosphoenolpyruvate. Reaction R00199 or R00206.
(3) Phosphoenolpyruvate <=> Oxaloacetate. Reaction R00345.
Alternative to steps 2-3: Pyruvate <=> Oxaloacetate. ATP + Pyruvate + HCO3- <=> ADP + Orthophosphate + Oxaloacetate (R00344, EC 6.4.1.1). Catalysed by pyruvate carboxylase: FPZ52_03030.
(4) Oxaloacetate <=> (S)-Malate. (S)-Malate + NAD+ <=> Oxaloacetate + NADH + H+ (R00342, EC 1.1.1.37). Catalysed by malate dehydrogenase: mdh (FPZ52_01345).
(5) (S)-Malate <=> Fumarate. (S)-Malate <=> Fumarate + H2O (R01082, EC 4.2.1.2). Catalysed by fumarate hydratase, class II: fumC (FPZ52_05700).
(6) Fumarate <=> Succinate. Quinone + Succinate <=> Hydroquinone + Fumarate (R02164, EC 1.3.5.1). Catalysed by succinate dehydrogenase flavoprotein subunit: FPZ52_01375; succinate dehydrogenase iron-sulfur subunit: FPZ52_01380; succinate dehydrogenase cytochrome b subunit: sdhC (FPZ52_01365); succinate dehydrogenase membrane anchor subunit: sdhD (FPZ52_01370).
(7) Succinate <=> Succinyl-CoA. ATP + Succinate + CoA <=> ADP + Orthophosphate + Succinyl-CoA (R00405, EC 6.2.1.5). Catalysed by succinyl-CoA synthetase alpha subunit: sucD (FPZ52_01330); succinyl-CoA synthetase beta subunit: sucC (FPZ52_01335).
(8) Succinyl-CoA <=> 2-Oxoglutarate. Reaction R01197.
(9) 2-Oxoglutarate <=> Isocitrate. Isocitrate + NADP+ <=> 2-Oxoglutarate + CO2 + NADPH + H+ (R00267, EC 1.1.1.42). Catalysed by isocitrate dehydrogenase: FPZ52_05990.
(10) Isocitrate <=> cis-Aconitate. Isocitrate <=> cis-Aconitate + H2O (R01900, EC 4.2.1.3). Catalysed by aconitate hydratase: acnA (FPZ52_04155).
(11) cis-Aconitate <=> Citrate. Citrate <=> cis-Aconitate + H2O (R01325, EC 4.2.1.3). Catalysed by aconitate hydratase: acnA.
(12) Citrate <=> (3S)-Citryl-CoA. Reaction R01322.
(13) (3S)-Citryl-CoA <=> Oxaloacetate + Acetyl-CoA. Reaction R00354.

Reaction sequence 9 (genes listed for only part of it)
(1) Glycine <=> L-Serine. 5,10-Methylenetetrahydrofolate + Glycine + H2O <=> Tetrahydrofolate + L-Serine (R00945, EC 2.1.2.1). Catalysed by glycine hydroxymethyltransferase: FPZ52_02115.
(2) L-Serine <=> Hydroxypyruvate. L-Serine + Glyoxylate <=> Hydroxypyruvate + Glycine (R00588, EC 2.6.1.45). Catalysed by alanine-glyoxylate transaminase / serine-glyoxylate transaminase / serine-pyruvate transaminase: FPZ52_03790, FPZ52_08670.
(3) Hydroxypyruvate <=> D-Glycerate. D-Glycerate + NAD+ <=> Hydroxypyruvate + NADH + H+ (R01388, EC 1.1.1.81). Catalysed by glyoxylate/hydroxypyruvate reductase: FPZ52_05230.
(4) D-Glycerate <=> 2-Phospho-D-glycerate. D-Glycerate + ATP <=> 2-Phospho-D-glycerate + ADP (R08572, EC 2.7.1.165). Catalysed by glycerate 2-kinase: FPZ52_18050.
(5) 2-Phospho-D-glycerate <=> Phosphoenolpyruvate. 2-Phospho-D-glycerate <=> Phosphoenolpyruvate + H2O (R00658, EC 4.2.1.11). Catalysed by enolase 1/2/3: FPZ52_03555.
(6) Phosphoenolpyruvate <=> Oxaloacetate. Reaction R00345.
(7) Oxaloacetate <=> (S)-Malate. Reaction R00342 (mdh), as in step 4 of reaction sequence 8.
(8) (S)-Malate <=> L-Malyl-CoA. Reaction R01256.
(9) L-Malyl-CoA <=> Glyoxylate. Reaction R00473.
(10) Glyoxylate <=> Glycine. Reaction R00588 (FPZ52_03790, FPZ52_08670), as in step 2 of reaction sequence 9.

Reaction sequence 10 (genes listed for only part of it)
(1) Catechol <=> cis,cis-Muconate. Reaction R00817.
(2) cis,cis-Muconate <=> (S)-5-Oxo-2,5-dihydrofuran-2-acetate. Reaction R06989.
(3) (S)-5-Oxo-2,5-dihydrofuran-2-acetate <=> 2-Oxo-2,3-dihydrofuran-5-acetate (R06990, EC 5.3.3.4). Catalysed by muconolactone D-isomerase: catC (FPZ52_13190).
(4) 2-Oxo-2,3-dihydrofuran-5-acetate <=> 3-Oxoadipate. 2-Oxo-2,3-dihydrofuran-5-acetate + H2O <=> 3-Oxoadipate (R02991, EC 3.1.1.24). Catalysed by 3-oxoadipate enol-lactonase: pcaD (FPZ52_05210), pcaD (FPZ52_13180).

Further reactions
Acetyl-CoA <=> Malonyl-CoA. ATP + Acetyl-CoA + HCO3- <=> ADP + Orthophosphate + Malonyl-CoA (R00742, EC 6.4.1.2). Catalysed by acetyl-CoA carboxylase, biotin carboxylase subunit: accC (FPZ52_02000); acetyl-CoA carboxylase carboxyl transferase subunit alpha: FPZ52_06020; acetyl-CoA carboxylase carboxyl transferase subunit beta: FPZ52_10035; acetyl-CoA carboxylase biotin carboxyl carrier protein: accB (FPZ52_02005).
3-Hydroxypropionyl-CoA <=> Propenoyl-CoA. 3-Hydroxypropionyl-CoA <=> Propenoyl-CoA + H2O (R03045, EC 4.2.1.17). Catalysed by 3-hydroxyacyl-CoA dehydrogenase / enoyl-CoA hydratase / 3-hydroxybutyryl-CoA epimerase: FPZ52_02175, FPZ52_15545.
Propanoyl-CoA <=> (S)-Methylmalonyl-CoA. ATP + Propanoyl-CoA + HCO3- <=> ADP + Orthophosphate + (S)-Methylmalonyl-CoA (R01859, EC 6.4.1.3). Catalysed by propionyl-CoA carboxylase alpha subunit: accC (FPZ52_08015); propionyl-CoA carboxylase beta subunit: FPZ52_08045.
(S)-Methylmalonyl-CoA <=> (R)-Methylmalonyl-CoA. (R)-Methylmalonyl-CoA <=> (S)-Methylmalonyl-CoA (R02765, EC 5.1.99.1). Catalysed by methylmalonyl-CoA/ethylmalonyl-CoA epimerase: mce (FPZ52_09535).
(R)-Methylmalonyl-CoA <=> Succinyl-CoA (R00833, EC 5.4.99.2). Catalysed by methylmalonyl-CoA mutase: scpA (FPZ52_08005).
3-Methylfumaryl-CoA <=> (3S)-Citramalyl-CoA. 3-Methylfumaryl-CoA + H2O <=> (3S)-Citramalyl-CoA (R09282, EC 4.2.1.153). Catalysed by 3-methylfumaryl-CoA hydratase: FPZ52_16960.
Crotonoyl-CoA <=> (S)-3-Hydroxybutanoyl-CoA. (S)-3-Hydroxybutanoyl-CoA <=> Crotonoyl-CoA + H2O (R03026, EC 4.2.1.17). Catalysed by 3-hydroxyacyl-CoA dehydrogenase / enoyl-CoA hydratase / 3-hydroxybutyryl-CoA epimerase: FPZ52_02175, FPZ52_15545.
(S)-3-Hydroxybutanoyl-CoA <=> Acetoacetyl-CoA. (S)-3-Hydroxybutanoyl-CoA + NAD+ <=> Acetoacetyl-CoA + NADH + H+ (R01975, EC 1.1.1.35). Catalysed by 3-hydroxyacyl-CoA dehydrogenase / enoyl-CoA hydratase / 3-hydroxybutyryl-CoA epimerase: FPZ52_02175, FPZ52_15545.
Acetoacetyl-CoA <=> Acetyl-CoA. 2 Acetyl-CoA <=> CoA + Acetoacetyl-CoA (R00238, EC 2.3.1.9). Catalysed by acetyl-CoA C-acetyltransferase: FPZ52_02185, FPZ52_02445, FPZ52_08390, FPZ52_15550.
Catechol <=> 2-Hydroxymuconate semialdehyde. Catechol + Oxygen <=> 2-Hydroxymuconate semialdehyde (R00816, EC 1.13.11.2). Catalysed by catechol 2,3-dioxygenase: FPZ52_08595.
2-Hydroxymuconate <=> gamma-Oxalocrotonate (R03966, EC 5.3.2.6). Catalysed by 4-oxalocrotonate tautomerase: FPZ52_16860.
4-Methylcatechol <=> 2-Hydroxy-5-methyl-cis,cis-muconic semialdehyde. 4-Methylcatechol + Oxygen <=> 2-Hydroxy-5-methyl-cis,cis-muconic semialdehyde (R05295, EC 1.13.11.2). Catalysed by catechol 2,3-dioxygenase: FPZ52_08595.
2-Hydroxy-5-methyl-cis,cis-muconate <=> 2-Oxo-5-methyl-cis-muconate (R05389, EC 5.3.2.6). Catalysed by 4-oxalocrotonate tautomerase: FPZ52_16860.
(2S)-Ethylmalonyl-CoA <=> (2R)-Ethylmalonyl-CoA (R09979, EC 5.1.99.1). Catalysed by methylmalonyl-CoA/ethylmalonyl-CoA epimerase: mce.
Oxaloacetate + Acetyl-CoA <=> Citrate. Citrate + CoA <=> Acetyl-CoA + H2O + Oxaloacetate (R00351, EC 2.3.3.1). Catalysed by citrate synthase: gltA (FPZ52_06120).
Isocitrate <=> Oxalosuccinate. Isocitrate + NADP+ <=> Oxalosuccinate + NADPH + H+ (R01899, EC 1.1.1.42). Catalysed by isocitrate dehydrogenase: FPZ52_05990.
Oxalosuccinate <=> 2-Oxoglutarate. Oxalosuccinate <=> 2-Oxoglutarate + CO2 (R00268, EC 1.1.1.42). Catalysed by isocitrate dehydrogenase: FPZ52_05990.
2-Oxoglutarate <=> L-Glutamate. L-Glutamate + NADP+ + H2O <=> 2-Oxoglutarate + Ammonia + NADPH + H+ (R00248, EC 1.4.1.13, 1.4.1.3). Catalysed by glutamate dehydrogenase (NAD(P)+): FPZ52_03940; glutamate synthase (NADPH) large chain: gltB (FPZ52_10240); glutamate synthase (NADPH) small chain: FPZ52_10230.
5-Oxopentanoate <=> Glutarate. 5-Oxopentanoate + NAD+ + H2O <=> Glutarate + NADH + H+ (R02401, EC 1.2.1.20). Catalysed by succinate-semialdehyde dehydrogenase / glutarate-semialdehyde dehydrogenase: FPZ52_13110, FPZ52_15815, FPZ52_16555, FPZ52_16600.
Glutaryl-CoA <=> Crotonoyl-CoA. Glutaryl-CoA + Electron-transferring flavoprotein <=> Crotonoyl-CoA + Reduced electron-transferring flavoprotein + CO2 (R02488, EC 1.3.8.6). Catalysed by glutaryl-CoA dehydrogenase: FPZ52_16085.
L-2-Aminoadipate 6-semialdehyde <=> L-2-Aminoadipate (R13037). Catalysed by L-aminoadipate-semialdehyde dehydrogenase: FPZ52_17500.
trans-Cinnamate <=> cis-3-(3-Carboxyethenyl)-3,5-cyclohexadiene-1,2-diol. trans-Cinnamate + Oxygen + NADH + H+ <=> cis-3-(3-Carboxyethenyl)-3,5-cyclohexadiene-1,2-diol + NAD+ (R06783, EC 1.14.12.19). Catalysed by 3-phenylpropionate/trans-cinnamate dioxygenase ferredoxin reductase component: FPZ52_09975.
5-Carboxy-2-pentenoyl-CoA <=> (3S)-3-Hydroxyadipyl-CoA. 5-Carboxy-2-pentenoyl-CoA + H2O <=> (3S)-3-Hydroxyadipyl-CoA (R06942, EC 4.2.1.17). Catalysed by 3-hydroxyacyl-CoA dehydrogenase / enoyl-CoA hydratase / 3-hydroxybutyryl-CoA epimerase: FPZ52_02175, FPZ52_15545.
(3S)-3-Hydroxyadipyl-CoA <=> 3-Oxoadipyl-CoA. (3S)-3-Hydroxyadipyl-CoA + NAD+ <=> 3-Oxoadipyl-CoA + NADH + H+ (R06941, EC 1.1.1.157, 1.1.1.35). Catalysed by 3-hydroxybutyryl-CoA dehydrogenase: FPZ52_00665, FPZ52_13205; 3-hydroxyacyl-CoA dehydrogenase / enoyl-CoA hydratase / 3-hydroxybutyryl-CoA epimerase: FPZ52_02175, FPZ52_15545.
3-Oxoadipyl-CoA <=> Succinyl-CoA. Succinyl-CoA + Acetyl-CoA <=> CoA + 3-Oxoadipyl-CoA (R00829, EC 2.3.1.174). Catalysed by 3-oxoadipyl-CoA thiolase: pcaF (FPZ52_16410).
Acetate <=> Acetyl-CoA. ATP + Acetate + CoA <=> AMP + Diphosphate + Acetyl-CoA (R00235, EC 6.2.1.1). Catalysed by acetyl-CoA synthetase: acs (FPZ52_02025), FPZ52_07495.
10-Formyltetrahydrofolate <=> 5,10-Methenyltetrahydrofolate. 5,10-Methenyltetrahydrofolate + H2O <=> 10-Formyltetrahydrofolate + H+ (R01655, EC 3.5.4.9). Catalysed by methylenetetrahydrofolate dehydrogenase (NADP+) / methenyltetrahydrofolate cyclohydrolase: folD (FPZ52_07750).
5,10-Methenyltetrahydrofolate <=> 5,10-Methylenetetrahydrofolate. 5,10-Methylenetetrahydrofolate + NADP+ <=> 5,10-Methenyltetrahydrofolate + NADPH (R01220, EC 1.5.1.5). Catalysed by methylenetetrahydrofolate dehydrogenase (NADP+) / methenyltetrahydrofolate cyclohydrolase: folD.
5,10-Methylenetetrahydrofolate <=> 5-Methyltetrahydrofolate. 5-Methyltetrahydrofolate + NAD+ <=> 5,10-Methylenetetrahydrofolate + NADH + H+ (R07168, EC 1.5.1.54). Catalysed by methylenetetrahydrofolate reductase (NADH): metF (FPZ52_02925).
Maleic acid <=> Fumarate (R01087, EC 5.2.1.1). Catalysed by maleate isomerase: FPZ52_11010.
(2R)-3-Sulfolactate <=> 3-Sulfopyruvate. (2R)-3-Sulfolactate + NAD+ <=> 3-Sulfopyruvate + NADH + H+ (R07136, EC 1.1.1.337, 1.1.1.37). Catalysed by malate dehydrogenase: mdh; L-2-hydroxycarboxylate dehydrogenase (NAD+): FPZ52_15805.
D-Galactonate <=> 2-Dehydro-3-deoxy-D-galactonate. D-Galactonate <=> 2-Dehydro-3-deoxy-D-galactonate + H2O (R03033, EC 4.2.1.6). Catalysed by galactonate dehydratase: FPZ52_07405, FPZ52_17875.
5-Carboxymethyl-2-hydroxymuconate <=> 5-Carboxy-2-oxohept-3-enedioate (R04379, EC 5.3.3.10). Catalysed by 5-carboxymethyl-2-hydroxymuconate isomerase: FPZ52_14895.
2-Hydroxycyclohexane-1-carbonyl-CoA <=> 2-Oxocyclohexane-1-carbonyl-CoA. 2-Hydroxycyclohexane-1-carbonyl-CoA + NAD+ <=> 2-Oxocyclohexane-1-carbonyl-CoA + NADH + H+ (R05582, EC 1.1.1.-). Catalysed by 2-hydroxycyclohexanecarboxyl-CoA dehydrogenase: FPZ52_00255.
L-Ribulose 5-phosphate <=> D-Xylulose 5-phosphate (R05850, EC 5.1.3.4). Catalysed by L-ribulose-5-phosphate 4-epimerase: araD (FPZ52_12310).
3-Oxopropanoate <=> Acetyl-CoA. 3-Oxopropanoate + CoA + NAD+ <=> Acetyl-CoA + CO2 + NADH + H+ (R00705, EC 1.2.1.18, 1.2.1.27). Catalysed by malonate-semialdehyde dehydrogenase (acetylating) / methylmalonate-semialdehyde dehydrogenase: FPZ52_14700.
3-Oxopropanoate <=> Acetyl-CoA. 3-Oxopropanoate + CoA + NADP+ <=> Acetyl-CoA + CO2 + NADPH + H+ (R00706, EC 1.2.1.18). Catalysed by malonate-semialdehyde dehydrogenase (acetylating) / methylmalonate-semialdehyde dehydrogenase: FPZ52_14700.
Oxaloacetate <=> Phosphoenolpyruvate. ATP + Oxaloacetate <=> ADP + Phosphoenolpyruvate + CO2 (R00341, EC 4.1.1.49). Catalysed by phosphoenolpyruvate carboxykinase (ATP): FPZ52_00630.
(S)-Malate <=> Pyruvate + CO2. (S)-Malate + NADP+ <=> Pyruvate + CO2 + NADPH + H+ (R00216, EC 1.1.1.40). Catalysed by malate dehydrogenase (oxaloacetate-decarboxylating)(NADP+): FPZ52_02130, FPZ52_10465.
Sulfate <=> Adenylyl sulfate. ATP + Sulfate <=> Diphosphate + Adenylyl sulfate (R00529, EC 2.7.7.4). Catalysed by sulfate adenylyltransferase: FPZ52_14275.
3'-Phosphoadenylyl sulfate <=> Sulfite. Thioredoxin + 3'-Phosphoadenylyl sulfate <=> Thioredoxin disulfide + Sulfite + Adenosine 3',5'-bisphosphate (R02021, EC 1.8.4.8). Catalysed by phosphoadenosine phosphosulfate reductase: FPZ52_04595.
3-(Methylthio)propanoyl-CoA <=> 3-(Methylthio)acryloyl-CoA. 3-(Methylthio)propanoyl-CoA + Acceptor <=> 3-(Methylthio)acryloyl-CoA + Reduced acceptor (R11130, EC 1.3.99.41). Catalysed by 3-(methylsulfanyl)propanoyl-CoA dehydrogenase: FPZ52_02345.
(Z)-But-2-ene-1,2,3-tricarboxylate <=> (2S,3R)-3-Hydroxybutane-1,2,3-tricarboxylate. (2S,3R)-3-Hydroxybutane-1,2,3-tricarboxylate <=> (Z)-But-2-ene-1,2,3-tricarboxylate + H2O (R04425, EC 4.2.1.99). Catalysed by aconitate hydratase A / 2-methylisocitrate dehydratase: acnA.
Acetaldehyde <=> Acetate. Acetaldehyde + NAD+ + H2O <=> Acetate + NADH + H+ (R00710, EC 1.2.1.3). Catalysed by aldehyde dehydrogenase (NAD+): FPZ52_17630, FPZ52_17950, FPZ52_18625.
Glycolate <=> Glyoxylate. Glycolate + NADP+ <=> Glyoxylate + NADPH + H+ (R00465, EC 1.1.1.79). Catalysed by glyoxylate/hydroxypyruvate reductase: FPZ52_05230.
Glycolate <=> Glyoxylate. Glycolate + Oxygen <=> Glyoxylate + Hydrogen peroxide (R00475, EC 1.1.3.15). Catalysed by glycolate dehydrogenase FAD-binding subunit: FPZ52_08855; glycolate dehydrogenase iron-sulfur subunit: glcF (FPZ52_08850).
Glycolate <=> Glyoxylate. Glycolate + Acceptor <=> Glyoxylate + Reduced acceptor (R00476, EC 1.1.99.14). Catalysed by glycolate dehydrogenase FAD-binding subunit: FPZ52_08855; glycolate dehydrogenase iron-sulfur subunit: glcF.

This pathway is Microbial metabolism in diverse environments - Qingshengfaniella alkalisoli.
KEGG pathway lit01120
Class: Pathway map
